Reactions with no subsystem in Shouchella clausii KSM-K16 (part 2 of 2)
Subsystem of KBase model GCF_000009825.1, a genome-scale metabolic model of Shouchella clausii KSM-K16. It holds 269 reactions and 224 genes.

reaction | equation | compartment | EC | gene rule | PMID
isohexadecanoyl-lipoteichoic acid synthesis (n=24), linked, N-acetylglucosamine substituted | 24 UDP-N-acetylglucosamine + Isohexadecanoyllipoteichoic acid (n=24), linked, unsubstituted ⇌ 24 UDP + Isohexadecanoyllipoteichoic acid (n=24), linked, N-acetyl-D-glucosamine | cytosol | 2.7.8.- | ABC_RS16445 | -
citrate hydroxymutase | Citrate ⇌ Isocitrate | cytosol | 4.2.1.3 | ABC_RS11250 | -
(S,S)-Butane-2,3-diol:NAD+ oxidoreductase | NAD + (S,S)-2,3-Butanediol ⇌ NADH + H+ + (S)-Acetoin | cytosol | - | ABC_RS03595 | -
DNA replication | → DNA replication | cytosol | - | ABC_RS10380 and ABC_RS14065 and ABC_RS00210 and ABC_RS14825 and ABC_RS14860 and ABC_RS00010 and ABC_RS08850 and ABC_RS14595 and ABC_RS00035 and ABC_RS15450 and ABC_RS05750 and ABC_RS00030 and ABC_RS11860 and ABC_RS08540 and ABC_RS05745 and ABC_RS15205 and ABC_RS09525 and ABC_RS08655 and ABC_RS14185 and ABC_RS09520 and ABC_RS00005 and ABC_RS21255 and ABC_RS11960 and ABC_RS10385 and ABC_RS12070 and ABC_RS00300 | -
aminopeptidase | H2O + gly-asp-L ⇌ Glycine + L-Aspartate | cytosol | 3.4.13.18 | (ABC_RS00975 and ABC_RS03910 and ABC_RS20410) or ABC_RS15220 or ABC_RS12910 | -
Gly-Phe aminopeptidase | H2O + Gly-Phe ⇌ Glycine + L-Phenylalanine | cytosol | 3.4.11.2 | (ABC_RS00975 and ABC_RS20410 and ABC_RS03910) or ABC_RS15220 or ABC_RS12910 | -
aminopeptidase | H2O + L-alanylglycine ⇌ Glycine + L-Alanine | cytosol | 3.4.13.18 | (ABC_RS00975 and ABC_RS03910 and ABC_RS20410) or ABC_RS15220 or ABC_RS12910 | -
Gly-Try aminopeptidase | H2O + Gly-Tyr ⇌ Glycine + L-Tyrosine | cytosol | 3.4.11.2 | (ABC_RS00975 and ABC_RS20410 and ABC_RS03910) or ABC_RS15220 or ABC_RS12910 | -
aminopeptidase | H2O + Gly-Gln ⇌ Glycine + L-Glutamine | cytosol | 3.4.13.18 | (ABC_RS00975 and ABC_RS20410 and ABC_RS03910) or ABC_RS15220 or ABC_RS12910 | -
Gly-Cys aminopeptidase | H2O + Gly-Cys ⇌ Glycine + L-Cysteine | cytosol | 3.4.11.2 | (ABC_RS00975 and ABC_RS03910 and ABC_RS20410) or ABC_RS15220 or ABC_RS12910 | -
methionyl aminopeptidase | H2O + gly-glu-L ⇌ L-Glutamate + Glycine | cytosol | - | (ABC_RS00975 and ABC_RS03910 and ABC_RS20410) or ABC_RS15220 or ABC_RS12910 | -
10-Formyltetrahydrofolate:L-glutamate ligase (ADP-forming) | ATP + L-Glutamate + 10-Formyltetrahydrofolate → ADP + Phosphate + H+ + 10-Formyl-THF-L-glutamate | cytosol | 6.3.2.12, 6.3.2.17 | ABC_RS13645 | -
methionyl aminopeptidase | H2O + ala-L-glu-L ⇌ L-Glutamate + L-Alanine | cytosol | - | (ABC_RS00975 and ABC_RS20410 and ABC_RS03910) or ABC_RS15220 or ABC_RS12910 | -
4-Hydroxy-L-glutamate:2-oxoglutarate aminotransferase | 2-Oxoglutarate + 4-Hydroxy-L-glutamate ⇌ L-Glutamate + 4-Hydroxy-2-oxoglutarate | cytosol | 2.6.1.23 | ABC_RS06330 | -
gamma-glutamyltranspeptidase family protein | L-Glutamate + H+ + L-3-Cyanoalanine → H2O + CO2 + gamma-Glutamyl-3-aminopropiononitrile | cytosol | 2.3.2.2 | ABC_RS06640 | -
methionyl aminopeptidase | H2O + ala-L-Thr-L ⇌ L-Alanine + L-Threonine | cytosol | - | (ABC_RS00975 and ABC_RS20410 and ABC_RS03910) or ABC_RS15220 or ABC_RS12910 | -
aminopeptidase | H2O + Ala-Gln ⇌ L-Alanine + L-Glutamine | cytosol | 3.4.13.18 | (ABC_RS00975 and ABC_RS03910 and ABC_RS20410) or ABC_RS15220 or ABC_RS12910 | -
aminopeptidase | H2O + ala-L-asp-L ⇌ L-Alanine + L-Aspartate | cytosol | 3.4.13.18 | (ABC_RS00975 and ABC_RS20410 and ABC_RS03910) or ABC_RS15220 or ABC_RS12910 | -
aminopeptidase | H2O + Ala-His ⇌ L-Alanine + L-Histidine | cytosol | 3.4.13.18 | (ABC_RS00975 and ABC_RS20410 and ABC_RS03910) or ABC_RS15220 or ABC_RS12910 | -
methionyl aminopeptidase | H2O + H+ + met-L-ala-L ⇌ L-Alanine + L-Methionine | cytosol | - | (ABC_RS00975 and ABC_RS20410 and ABC_RS03910) or ABC_RS15220 or ABC_RS12910 | -
aminopeptidase | H2O + Gly-Met ⇌ Glycine + L-Methionine | cytosol | 3.4.13.18 | (ABC_RS00975 and ABC_RS03910 and ABC_RS20410) or ABC_RS15220 or ABC_RS12910 | -
Gly-Leu aminopeptidase | H2O + Gly-Leu ⇌ Glycine + L-Leucine | cytosol | 3.4.11.2 | (ABC_RS00975 and ABC_RS20410 and ABC_RS03910) or ABC_RS15220 or ABC_RS12910 | -
methionyl aminopeptidase | H2O + gly-asn-L ⇌ Glycine + L-Asparagine | cytosol | - | (ABC_RS00975 and ABC_RS20410 and ABC_RS03910) or ABC_RS15220 or ABC_RS12910 | -
Methyltransferase | S-Adenosyl-homocysteine + H+ + 5-Methyltetrahydropteroyltri-L-glutamate ⇌ S-Adenosyl-L-methionine + Tetrahydropteroyltri-L-glutamate | cytosol | 2.1.1.- | ABC_RS07640 | -
14-methyl-trans-pentadec-2-enoyl-ACP:NADP+ oxidoreductase (A-specific) | NADPH + H+ + 14-methyl-trans-pentadec-2-enoyl-ACP → NADP + 14-methyl-pentadecanoyl-ACP | cytosol | 1.3.1.0 | ABC_RS06875 | -
10-methyl-trans-undec-2-enoyl-ACP:NADP+ oxidoreductase (A-specific) | NADPH + H+ + 10-methyl-trans-undec-2-enoyl-ACP → NADP + 10-methyl-undecanoyl-ACP | cytosol | 1.3.1.0 | ABC_RS06875 | -
10-methyl-undecanoyl-ACP:malonyl-[acyl-carrier-protein] C-acyltransferase (decarboxylating) | Malonyl-acyl-carrierprotein- + 10-methyl-undecanoyl-ACP → CO2 + ACP + 12-methyl-3-oxo-tridecanoyl-ACP | cytosol | 2.3.1.0 | ABC_RS13285 and ABC_RS13280 | -
12-methyl-3-oxo-tridecanoyl-ACP:NADP+ oxidoreductase | NADPH + H+ + 12-methyl-3-oxo-tridecanoyl-ACP ⇌ NADP + 12-methyl-3-hydroxy-tridecanoyl-ACP | cytosol | 1.1.1.0 | ABC_RS19455 and ABC_RS18295 and ABC_RS02020 and ABC_RS14235 and ABC_RS11980 | -
NAD kinase (dTTP) | NAD + TTP ⇌ NADP + H+ + dTDP | cytosol | 2.7.1.23 | ABC_RS13140 | -
methionyl aminopeptidase | H2O + gly-pro-L → Glycine + L-Proline | cytosol | - | (ABC_RS00975 and ABC_RS20410 and ABC_RS03910) or ABC_RS15220 or ABC_RS12910 | -
(S)-2-methylbutanoyl-CoA:oxygen 2,3-oxidoreductase | O2 + 2 2-Methylbutyryl-CoA → 2 H2O + 2 Tiglyl-CoA | cytosol | 1.3.99.2 | ABC_RS20100 and ABC_RS10965 and ABC_RS15560 | -
FACOAL150(anteiso) | ATP + CoA + fa4 → PPi + AMP + fa4coa | cytosol | 6.2.1.3 | ABC_RS01900 and ABC_RS03135 and ABC_RS13920 and ABC_RS18720 | -
8-methyl-trans-non-2-enoyl-ACP:NADP+ oxidoreductase (A-specific) | NADPH + H+ + 8-methyl-trans-non-2-enoyl-ACP → NADP + 8-methyl-nonanoyl-ACP | cytosol | 1.3.1.0 | ABC_RS06875 | -
8-methyl-nonanoyl-ACP:malonyl-[acyl-carrier-protein] C-acyltransferase (decarboxylating) | Malonyl-acyl-carrierprotein- + 8-methyl-nonanoyl-ACP → CO2 + ACP + 10-methyl-3-oxo-undecanoyl-ACP | cytosol | 2.3.1.0 | ABC_RS13285 and ABC_RS13280 | -
10-methyl-3-oxo-undecanoyl-ACP:NADP+ oxidoreductase | NADPH + H+ + 10-methyl-3-oxo-undecanoyl-ACP ⇌ NADP + 10-methyl-3-hydroxy-undecanoyl-ACP | cytosol | 1.1.1.0 | ABC_RS19455 and ABC_RS18295 and ABC_RS02020 and ABC_RS14235 and ABC_RS11980 | -
6-methyl-trans-hept-2-enoyl-ACP:NADP+ oxidoreductase (A-specific) | NADPH + H+ + 6-methyl-trans-hept-2-enoyl-ACP → NADP + 6-methyl-heptanoyl-ACP | cytosol | 1.3.1.0 | ABC_RS06875 | -
6-methyl-heptanoyl-ACP:malonyl-[acyl-carrier-protein] C-acyltransferase (decarboxylating) | Malonyl-acyl-carrierprotein- + 6-methyl-heptanoyl-ACP → CO2 + ACP + 8-methyl-3-oxo-nonanoyl-ACP | cytosol | 2.3.1.0 | ABC_RS13285 and ABC_RS13280 | -
8-methyl-3-oxo-nonanoyl-ACP:NADP+ oxidoreductase | NADPH + H+ + 8-methyl-3-oxo-nonanoyl-ACP ⇌ NADP + 8-methyl-3-hydroxy-nonanoyl-ACP | cytosol | 1.1.1.0 | ABC_RS19455 and ABC_RS18295 and ABC_RS02020 and ABC_RS14235 and ABC_RS11980 | -
NCAIR synthetase and NCAIR mutase | ATP + H2CO3 + AIR → ADP + Phosphate + H+ + 5'-Phosphoribosyl-4-carboxy-5-aminoimidazole | cytosol | - | ABC_RS05440 and ABC_RS05435 | -
FMN-dependent monooxygenase (hexanesulfonate) | O2 + FMNH2 + hexanesulfonate → H2O + FMN + H+ + Sulfite + hexanal | cytosol | - | ABC_RS03180 and ABC_RS17590 | -
14-methyl-trans-pentadec-2-enoyl-ACP:NAD+ oxidoreductase (A-specific) | NADH + H+ + 14-methyl-trans-pentadec-2-enoyl-ACP → NAD + 14-methyl-pentadecanoyl-ACP | cytosol | 1.3.1.0 | ABC_RS13130 | -
Acetyl-CoA:carbon-dioxide ligase (ADP-forming) | Acetyl-CoA + Carboxybiotin-carboxyl-carrier protein → Malonyl-CoA + Holo-[carboxylase] | cytosol | 6.4.1.2 | ABC_RS13410 and ABC_RS14170 and ABC_RS14165 | -
10-methyl-trans-undec-2-enoyl-ACP:NAD+ oxidoreductase (A-specific) | NADH + H+ + 10-methyl-trans-undec-2-enoyl-ACP → NAD + 10-methyl-undecanoyl-ACP | cytosol | 1.3.1.0 | ABC_RS13130 | -
6-methyl-trans-hept-2-enoyl-ACP:NAD+ oxidoreductase (A-specific) | NADH + H+ + 6-methyl-trans-hept-2-enoyl-ACP → NAD + 6-methyl-heptanoyl-ACP | cytosol | 1.3.1.0 | ABC_RS13130 | -
guanylate kinase (GMP:dATP) | H+ + dATP + GMP ⇌ GDP + dADP | cytosol | - | ABC_RS12085 | -
RNA transcription | → RNA transcription | cytosol | - | ABC_RS21190 and ABC_RS21330 and ABC_RS00825 and ABC_RS10805 and ABC_RS21195 and ABC_RS00830 and ABC_RS01000 and ABC_RS08855 and ABC_RS11625 and ABC_RS14845 and ABC_RS11920 and ABC_RS11970 | -
alpha-N-arabinofuranosidase | 2 H2O + Arabinan → 3 L-Arabinose | cytosol | 3.2.1.55 | ABC_RS02170 or ABC_RS17470 | -
Ferrocytochrome-c:oxygen oxidoreductase | O2 + 4 H+ + 4 Cytochrome c2+ ⇌ 2 H2O + 4 Cytochrome c3+ | cytosol | 1.7.2.1, 1.9.3.1 | ABC_RS12440 or ABC_RS12425 or ABC_RS12435 or ABC_RS12430 | -
N-(omega)-Hydroxyarginine,NADPH:oxygen oxidoreductase | NADPH + O2 + 2 N-(omega)-Hydroxyarginine ⇌ NADP + 5 H+ + 2 Citrulline + 2 NO | cytosol | 1.14.13.39 | ABC_RS06665 | -
aldehyde dehydrogenase (aminoacetaldehyde, NAD) | H2O + NAD + Aminoacetaldehyde → NADH + Glycine + 2 H+ | cytosol | - | ABC_RS06720 and ABC_RS19705 and ABC_RS09535 and ABC_RS00270 | -
aminopeptidase | H2O + Ala-Leu → L-Alanine + L-Leucine | cytosol | 3.4.13.18 | (ABC_RS00975 and ABC_RS20410 and ABC_RS03910) or ABC_RS15220 or ABC_RS12910 | -
isotetradecanoyl-lipoteichoic acid synthesis (n=24), linked, unsubstituted | 24 CDPglycerol + Diglucosyl-1,2 diisotetradecanoylglycerol ⇌ 24 CMP + 24 H+ + Isotetradecanoyllipoteichoic acid (n=24), linked, unsubstituted | cytosol | 2.7.8.12 | ABC_RS16120 and ABC_RS16135 | -
isotetradecanoyl-lipoteichoic acid synthesis (n=24), linked, glucose substituted | 24 UDP-glucose + Isotetradecanoyllipoteichoic acid (n=24), linked, unsubstituted ⇌ 24 UDP + Isotetradecanoyllipoteichoic acid (n=24), linked, glucose substituted | cytosol | 2.4.1.52 | ABC_RS07875 and ABC_RS10915 and ABC_RS05230 | -
isotetradecanoyl-lipoteichoic acid synthesis (n=24), linked, N-acetylglucosamine substituted | 24 UDP-N-acetylglucosamine + Isotetradecanoyllipoteichoic acid (n=24), linked, unsubstituted ⇌ 24 UDP + Isotetradecanoyllipoteichoic acid (n=24), linked, N-acetyl-D-glucosamine | cytosol | 2.7.8.- | ABC_RS16445 | -
FACOAL170(anteiso) | ATP + CoA + fa12 → PPi + AMP + fa12coa | cytosol | 6.2.1.3 | ABC_RS01900 and ABC_RS03135 and ABC_RS13920 and ABC_RS18720 | -
Protein biosynthesis | → Protein biosynthesis | cytosol | - | ABC_RS00845 and ABC_RS00805 and ABC_RS00995 and ABC_RS00860 and ABC_RS13225 and ABC_RS08275 and ABC_RS08825 and ABC_RS01005 and ABC_RS11915 and ABC_RS05795 and ABC_RS10750 and ABC_RS00840 and ABC_RS12185 and ABC_RS05805 and ABC_RS05800 and ABC_RS07535 and ABC_RS12065 and ABC_RS21335 and ABC_RS00630 and ABC_RS00930 and ABC_RS00905 and ABC_RS00955 and ABC_RS13955 and ABC_RS14980 and ABC_RS00945 and ABC_RS00895 and ABC_RS08750 and ABC_RS00920 and ABC_RS13950 and ABC_RS11910 and ABC_RS14000 and ABC_RS00900 and ABC_RS00925 and ABC_RS14005 and ABC_RS01030 and ABC_RS00865 and ABC_RS00810 and ABC_RS00755 and ABC_RS00950 and ABC_RS00940 and ABC_RS00565 and ABC_RS09035 and ABC_RS08660 and ABC_RS00960 and ABC_RS01035 and ABC_RS12330 and ABC_RS00880 and ABC_RS11680 and ABC_RS21235 and ABC_RS13650 and ABC_RS00765 and ABC_RS00910 and ABC_RS00080 and ABC_RS12030 and ABC_RS21250 and ABC_RS00915 and ABC_RS14345 and ABC_RS20555 and ABC_RS20045 and ABC_RS00985 and ABC_RS00890 and ABC_RS00815 and ABC_RS01555 and ABC_RS00885 and ABC_RS00935 and ABC_RS08270 and ABC_RS11585 and ABC_RS00345 and ABC_RS21260 and ABC_RS00990 and ABC_RS11940 and ABC_RS14050 and ABC_RS13555 and ABC_RS08355 and ABC_RS08830 and ABC_RS13545 and ABC_RS20770 and ABC_RS14340 and ABC_RS00870 and ABC_RS00875 and ABC_RS20130 | -
Octodecanoyl-ACP:NADP+ oxidoreductase (A-specific) | NADPH + H+ + trans-Octodec-2-enoyl-ACP → NADP + Octodecanoyl-ACP | cytosol | 1.3.1.0 | ABC_RS06875 | -
4-methyl-trans-pent-2-enoyl-ACP:NADP+ oxidoreductase (A-specific) | NADPH + H+ + 4-methyl-trans-pent-2-enoyl-ACP → NADP + 4-methyl-pentanoyl-ACP | cytosol | 1.3.1.0 | ABC_RS06875 | -
4-methyl-pentanoyl-ACP:malonyl-[acyl-carrier-protein] C-acyltransferase (decarboxylating) | Malonyl-acyl-carrierprotein- + 4-methyl-pentanoyl-ACP → CO2 + ACP + 6-methyl-3-oxo-heptanoyl-ACP | cytosol | 2.3.1.0 | ABC_RS13285 and ABC_RS13280 | -
6-methyl-3-oxo-heptanoyl-ACP:NADP+ oxidoreductase | NADPH + H+ + 6-methyl-3-oxo-heptanoyl-ACP ⇌ NADP + 6-methyl-3-hydroxy-heptanoyl-ACP | cytosol | 1.1.1.0 | ABC_RS19455 and ABC_RS18295 and ABC_RS02020 and ABC_RS14235 and ABC_RS11980 | -
12-methyl-trans-tridec-2-enoyl-ACP:NADP+ oxidoreductase (A-specific) | NADPH + H+ + 12-methyl-trans-tridec-2-enoyl-ACP → NADP + 12-methyl-tridecanoyl-ACP | cytosol | 1.3.1.0 | ABC_RS06875 | -
12-methyl-tridecanoyl-ACP:malonyl-[acyl-carrier-protein] C-acyltransferase (decarboxylating) | Malonyl-acyl-carrierprotein- + 12-methyl-tridecanoyl-ACP → CO2 + ACP + 14-methyl-3-oxo-pentadecanoyl-ACP | cytosol | 2.3.1.0 | ABC_RS13285 and ABC_RS13280 | -
14-methyl-3-oxo-pentadecanoyl-ACP:NADP+ oxidoreductase | NADPH + H+ + 14-methyl-3-oxo-pentadecanoyl-ACP ⇌ NADP + 14-methyl-3-hydroxy-pentadecanoyl-ACP | cytosol | 1.1.1.0 | ABC_RS19455 and ABC_RS18295 and ABC_RS02020 and ABC_RS14235 and ABC_RS11980 | -
FMNH2-dependent monooxygenase (butanesulfonate) | O2 + FMNH2 + butanesulfonate → H2O + FMN + H+ + Sulfite + Butanal | cytosol | 1.14.14.5 | ABC_RS03180 and ABC_RS17590 | -
acyl-CoA dehydrogenase (decanoyl-CoA) | NADH + H+ + (2E)-Decenoyl-CoA → NAD + Decanoyl-CoA | cytosol | - | ABC_RS20100 and ABC_RS10965 and ABC_RS15560 | -
teichuronic acid (n=45), unlinked, GalNAc-GlcA repeated | 45 UDPglucuronate + 45 UDP-N-acetyl-D-galactosamine ⇌ 45 UDP + 45 UMP + teichuronic acid (GlcA + GalNac, 45 repeating unit) | cytosol | - | ABC_RS16450 | -
2-Acetolactate methylmutase | ALCTT ⇌ 2-Oxo-3-hydroxyisovalerate | cytosol | 5.4.99.3 | ABC_RS13760 | -
3-Oxooctodecanoyl-ACP:malonyl-[acyl-carrier-protein] C-acyltransferase (decarboxylating) | hexadecanoyl-acp + Malonyl-acyl-carrierprotein- → CO2 + ACP + 3-Oxooctodecanoyl-ACP | cytosol | 2.3.1.0 | ABC_RS13285 and ABC_RS13280 | -
3-Hydroxyoctodecanoyl-ACP:NADP+ oxidoreductase | NADPH + H+ + 3-Oxooctodecanoyl-ACP ⇌ NADP + 3-Hydroxyoctodecanoyl-ACP | cytosol | 1.1.1.0 | ABC_RS19455 and ABC_RS18295 and ABC_RS02020 and ABC_RS14235 and ABC_RS11980 | -
rxn04132 | H2O + 5-Hydroxyisourate → CO2 + H+ + (R)-Allantoin | cytosol | - | - | -
anteisopentadecanoyl-lipoteichoic acid synthesis (n=24), linked, unsubstituted | 24 CDPglycerol + Diglucosyl-1,2 dianteisopentadecanoylglycerol ⇌ 24 CMP + 24 H+ + Anteisopentadecanoyllipoteichoic acid (n=24), linked, unsubstituted | cytosol | 2.7.8.12 | ABC_RS16120 and ABC_RS16135 | -
anteisopentadecanoyl-lipoteichoic acid synthesis (n=24), linked, N-acetylglucosamine substituted | 24 UDP-N-acetylglucosamine + Anteisopentadecanoyllipoteichoic acid (n=24), linked, unsubstituted ⇌ 24 UDP + Anteisopentadecanoyllipoteichoic acid (n=24), linked, N-acetyl-D-glucosamine | cytosol | 2.7.8.- | ABC_RS16445 | -
anteisopentadecanoyl-lipoteichoic acid synthesis (n=24), linked, glucose substituted | 24 UDP-glucose + Anteisopentadecanoyllipoteichoic acid (n=24), linked, unsubstituted ⇌ 24 UDP + Anteisopentadecanoyllipoteichoic acid (n=24), linked, glucose substituted | cytosol | 2.4.1.52 | ABC_RS07875 and ABC_RS10915 and ABC_RS05230 | -
D-mannose-6-phosphate aldose-ketose-isomerase | D-mannose-6-phosphate ⇌ D-fructose-6-phosphate | cytosol | 5.3.1.8 | ABC_RS04380 and ABC_RS16885 | -
ATP:D-fructose 6-phosphotransferase | ATP + D-Fructose ⇌ ADP + H+ + D-fructose-6-phosphate | cytosol | 2.7.1.1, 2.7.1.4 | ABC_RS16745 and ABC_RS01755 | -
D-glucose-6-phosphate aldose-ketose-isomerase | D-glucose-6-phosphate ⇌ D-fructose-6-phosphate | cytosol | 5.3.1.9 | ABC_RS15150 | -
ATP:5-dehydro-2-deoxy-D-gluconate 6-phosphotransferase | ATP + DKH ⇌ ADP + H+ + DKHP | cytosol | - | ABC_RS02305 and ABC_RS02310 | -
FACOAL140(ISO) | ATP + CoA + fa1 → PPi + AMP + fa1coa | cytosol | 6.2.1.3 | ABC_RS01900 and ABC_RS03135 and ABC_RS13920 and ABC_RS18720 | -
beta-glucosidase (methyl-alpha-D-glucoside) | H2O + alpha-Methyl-D-glucoside ⇌ D-Glucose + Methanol | cytosol | 3.2.1.21 | ABC_RS07665 and ABC_RS15480 and ABC_RS19605 and ABC_RS01750 and ABC_RS02610 | -
D-glucose aldose-ketose-isomerase | D-Glucose ⇌ D-Fructose | cytosol | 5.3.1.5 | ABC_RS03050 | -
beta-glucosidase | H2O + beta-Methylglucoside ⇌ D-Glucose + Methanol | cytosol | 3.2.1.21 | ABC_RS07665 and ABC_RS15480 and ABC_RS19605 and ABC_RS01750 and ABC_RS02610 | -
4-methyl-trans-pent-2-enoyl-ACP:NAD+ oxidoreductase (A-specific) | NADH + H+ + 4-methyl-trans-pent-2-enoyl-ACP → NAD + 4-methyl-pentanoyl-ACP | cytosol | 1.3.1.0 | ABC_RS13130 | -
12-methyl-trans-tridec-2-enoyl-ACP:NAD+ oxidoreductase (A-specific) | NADH + H+ + 12-methyl-trans-tridec-2-enoyl-ACP → NAD + 12-methyl-tridecanoyl-ACP | cytosol | 1.3.1.0 | ABC_RS13130 | -
Glycerone phosphate phosphohydrolase (alkaline optimum) | H2O + Glycerone-phosphate → Phosphate + Glycerone | cytosol | 3.1.3.1, 3.1.3.2 | ABC_RS20420 and ABC_RS03845 | -
glycerol-3-phosphate: acyl-coa acyltransferase (16:0) | H+ + Glycerol-3-phosphate + Palmitoyl-CoA → CoA + 1-hexadecanoyl-sn-glycerol 3-phosphate | cytosol | 2.3.1.15 | ABC_RS09825 and ABC_RS11990 | -
palmitoyl-1-acylglycerol-3-phosphate O-acyltransferase | Palmitoyl-CoA + 1-hexadecanoyl-sn-glycerol 3-phosphate → CoA + 1,2-dihexadecanoyl-sn-glycerol 3-phosphate | cytosol | 2.3.1.51 | ABC_RS09805 | -
4a-hydroxytetrahydrobiopterin hydro-lyase | 4a-Hydroxytetrahydrobiopterin ⇌ H2O + Dihydrobiopterin | cytosol | 4.2.1.96 | ABC_RS20695 | -
FACOAL170(ISO) | ATP + CoA + fa11 → PPi + AMP + fa11coa | cytosol | 6.2.1.3 | ABC_RS01900 and ABC_RS03135 and ABC_RS13920 and ABC_RS18720 | -
isopentadecanoyl-lipoteichoic acid synthesis (n=24), linked, unsubstituted | 24 CDPglycerol + Diglucosyl-1,2 diisopentadecanoylglycerol ⇌ 24 CMP + 24 H+ + Isopentadecanoyllipoteichoic acid (n=24), linked, unsubstituted | cytosol | 2.7.8.12 | ABC_RS16120 and ABC_RS16135 | -
isopentadecanoyl-lipoteichoic acid synthesis (n=24), linked, glucose substituted | 24 UDP-glucose + Isopentadecanoyllipoteichoic acid (n=24), linked, unsubstituted ⇌ 24 UDP + Isopentadecanoyllipoteichoic acid (n=24), linked, glucose substituted | cytosol | 2.4.1.52 | ABC_RS07875 and ABC_RS10915 and ABC_RS05230 | -
isopentadecanoyl-lipoteichoic acid synthesis (n=24), linked, N-acetylglucosamine substituted | 24 UDP-N-acetylglucosamine + Isopentadecanoyllipoteichoic acid (n=24), linked, unsubstituted ⇌ 24 UDP + Isopentadecanoyllipoteichoic acid (n=24), linked, N-acetyl-D-glucosamine | cytosol | 2.7.8.- | ABC_RS16445 | -
FACOAL150(ISO) | ATP + CoA + fa3 → PPi + AMP + fa3coa | cytosol | 6.2.1.3 | ABC_RS01900 and ABC_RS03135 and ABC_RS13920 and ABC_RS18720 | -
Dihydrolipoamide:NAD+ oxidoreductase | NAD + Dihydrolipoamide ⇌ NADH + H+ + Lipoamide | cytosol | 1.8.1.4 | ABC_RS12750 or ABC_RS12560 or ABC_RS14490 | -
6-phospho-beta-D-glucosyl-(1->4)-D-glucose 6-phosphoglucohydrolase | H2O + cellobiose 6-phoshate → D-Glucose + D-glucose-6-phosphate | cytosol | 3.2.1.86 | ABC_RS03395 and ABC_RS18985 and ABC_RS19605 | -
8-methyl-trans-non-2-enoyl-ACP:NAD+ oxidoreductase (A-specific) | NADH + H+ + 8-methyl-trans-non-2-enoyl-ACP → NAD + 8-methyl-nonanoyl-ACP | cytosol | 1.3.1.0 | ABC_RS13130 | -
myristoyl-lipoteichoic acid synthesis (n=24), linked, unsubstituted | 24 CDPglycerol + Diglucosyl-1,2 dimyristoylglycerol ⇌ 24 CMP + 24 H+ + Myristoyllipoteichoic acid (n=24), linked, unsubstituted | cytosol | 2.7.8.12 | ABC_RS16120 and ABC_RS16135 | -
myristoyl-lipoteichoic acid synthesis (n=24), linked, glucose substituted | 24 UDP-glucose + Myristoyllipoteichoic acid (n=24), linked, unsubstituted ⇌ 24 UDP + Myristoyllipoteichoic acid (n=24), linked, glucose substituted | cytosol | 2.4.1.52 | ABC_RS07875 and ABC_RS10915 and ABC_RS05230 | -
myristoyl-lipoteichoic acid synthesis (n=24), linked, N-acetylglucosamine substituted | 24 UDP-N-acetylglucosamine + Myristoyllipoteichoic acid (n=24), linked, unsubstituted ⇌ 24 UDP + Myristoyllipoteichoic acid (n=24), linked, N-acetyl-D-glucosamine | cytosol | 2.7.8.- | ABC_RS16445 | -
CDP-glycerol:poly(glycerophosphate) glycerophosphotransferase | 45 CDPglycerol + N-Acetyl-beta-D-mannosaminyl-1,4-N-acetyl-D- glucosaminyldiphosphoundecaprenol ⇌ 45 CMP + 45 H+ + Prenol-45n teichoic acid | cytosol | 2.7.8.12 | ABC_RS16120 and ABC_RS16135 | -
Poly(glycerol-phosphate) alpha-glucosyltransferase | 45 UDP-glucose + Prenol-45n teichoic acid ⇌ 45 UDP + Prenol-45n teichoic acid-glucose substituted | cytosol | 2.4.1.52 | ABC_RS07875 and ABC_RS10915 and ABC_RS05230 | -
D-alanine-poly(phosphoribitol) ligase | 45 ATP + 45 D-Alanine + Prenol-45n teichoic acid → 45 PPi + 45 AMP + 90 H+ + Prenol-45n teichoic acid-alanine substituted | cytosol | 6.1.1.13 | - | -
acyl-CoA dehydrogenase (dodecanoyl-CoA) | NADH + H+ + (2E)-Dodecenoyl-CoA → NAD + Lauroyl-CoA | cytosol | - | ABC_RS20100 and ABC_RS10965 and ABC_RS15560 | -
rxn04133 | H2O + 5-Hydroxyisourate → CO2 + H+ + Allantoin | cytosol | - | - | -
Allantoin amidohydrolase | H2O + Allantoin ⇌ Allantoate | cytosol | 3.5.2.5 | ABC_RS19300 | -
Nomega,Nomega'-dimethyl-L-arginine dimethylamidohydrolase | H2O + NG,NG-Dimethyl-L-arginine → Citrulline + (CH3)2NH | cytosol | 3.5.3.18 | ABC_RS13415 and ABC_RS18285 | -
palmitoyl-lipoteichoic acid synthesis (n=24), linked, unsubstituted | 24 CDPglycerol + Diglucosyl-1,2 dipalmitoylglycerol ⇌ 24 CMP + 24 H+ + Palmitoyllipoteichoic acid (n=24), linked, unsubstituted | cytosol | 2.7.8.12 | ABC_RS16120 and ABC_RS16135 | -
palmitoyl-lipoteichoic acid synthesis (n=24), linked, glucose substituted | 24 UDP-glucose + Palmitoyllipoteichoic acid (n=24), linked, unsubstituted ⇌ 24 UDP + Palmitoyllipoteichoic acid (n=24), linked, glucose substituted | cytosol | 2.4.1.52 | ABC_RS07875 and ABC_RS10915 and ABC_RS05230 | -
palmitoyl-lipoteichoic acid synthesis (n=24), linked, N-acetylglucosamine substituted | 24 UDP-N-acetylglucosamine + Palmitoyllipoteichoic acid (n=24), linked, unsubstituted ⇌ 24 UDP + Palmitoyllipoteichoic acid (n=24), linked, N-acetyl-D-glucosamine | cytosol | 2.7.8.- | ABC_RS16445 | -
Acetamide amidohydrolase | H2O + Acetamide → NH3 + Acetate | cytosol | 3.5.1.4 | ABC_RS00085 | -
Cystathionine L-homocysteine-lyase (deaminating) | H2O + Cystathionine → NH3 + Pyruvate + Homocysteine | cytosol | 4.4.1.8 | ABC_RS15060 | -
2-Acetolactate pyruvate-lyase (carboxylating) | TPP + ALCTT ⇌ Pyruvate + 2-Hydroxyethyl-ThPP | cytosol | 2.2.1.6 | ABC_RS13765 and ABC_RS13770 | -
(S)-2-Aceto-2-hydroxybutanoate pyruvate-lyase (carboxylating) | 2-Oxobutyrate + 2-Hydroxyethyl-ThPP ⇌ TPP + 2-Aceto-2-hydroxybutanoate | cytosol | 2.2.1.6 | ABC_RS13765 and ABC_RS13770 | -
trans-Octodec-2-enoyl-ACP:NAD+ oxidoreductase (A-specific) | NADH + H+ + trans-Octodec-2-enoyl-ACP → NAD + Octodecanoyl-ACP | cytosol | 1.3.1.0 | ABC_RS13130 | -
2-octaprenyl-6-methoxyphenol hydroxylase | O2 + 2-Octaprenyl-6-methoxyphenol → H2O + 2-Octaprenyl-6-methoxy-1,4-benzoquinone | cytosol | - | - | -
Adenosine 3',5'-bisphosphate 3'-phosphohydrolase | H2O + Adenosine 3-5-bisphosphate → Phosphate + AMP | cytosol | 3.1.3.7 | - | -
S-Adenosyl-L-methionine hydrolase | H+ + 5-Methylthioadenosine + L-Homoserine → H2O + S-Adenosyl-L-methionine | cytosol | 3.3.1.2 | - | -
stearoyl-UDP-glucosyltransferase (monoglucosyl) | UDP-glucose + 1,2-Diacyl-sn-glycerol dioctadecanoyl → UDP + Monoglucosyl-1,2 distearoylglycerol | cytosol | - | - | -
stearoyl-UDP-glucosyltransferase (diglucosyl) | UDP-glucose + Monoglucosyl-1,2 distearoylglycerol → UDP + Diglucosyl-1,2 distearoylglycerol | cytosol | - | - | -
stearoyl-lipoteichoic acid synthesis (n=24), linked, unsubstituted | 24 CDPglycerol + Diglucosyl-1,2 distearoylglycerol ⇌ 24 CMP + 24 H+ + Stearoyllipoteichoic acid (n=24), linked, unsubstituted | cytosol | 2.7.8.12 | ABC_RS16120 and ABC_RS16135 | -
stearoyl-lipoteichoic acid synthesis (n=24), linked, N-acetylglucosamine substituted | 24 UDP-N-acetylglucosamine + Stearoyllipoteichoic acid (n=24), linked, unsubstituted ⇌ 24 UDP + Stearoyllipoteichoic acid (n=24), linked, N-acetyl-D-glucosamine | cytosol | 2.7.8.- | ABC_RS16445 | -
stearoyl-lipoteichoic acid synthesis (n=24), linked, glucose substituted | 24 UDP-glucose + Stearoyllipoteichoic acid (n=24), linked, unsubstituted ⇌ 24 UDP + Stearoyllipoteichoic acid (n=24), linked, glucose substituted | cytosol | 2.4.1.52 | ABC_RS07875 and ABC_RS10915 and ABC_RS05230 | -
stearoyl-lipoteichoic acid synthesis (n=24), unlinked, D-alanine substituted | 24 ATP + 24 D-Alanine + Stearoyllipoteichoic acid (n=24), linked, unsubstituted → 24 PPi + 24 AMP + 48 H+ + Stearoyllipoteichoic acid (n=24), linked, D-alanine substituted | cytosol | - | - | -
menaquinone biosynthesis protein-related | 2-Oxoglutarate + H+ + Isochorismate → CO2 + Pyruvate + SHCHC | cytosol | 2.5.1.64, 4.1.1.71, 4.1.3.- | - | -
rxn12008 | Isopentenyldiphosphate + all-trans-Heptaprenyl diphosphate → PPi + H+ + Farnesylfarnesylgeraniol | cytosol | 2.5.1.- | - | -
TECA4S | H2O + 30 UDP-glucose + 30 UDP-N-acetyl-D-galactosamine → 30 UDP + 30 H+ + 30 UMP + tcam | cytosol | - | - | -
2-octaprenylphenol hydroxylase | O2 + 2 2-Octaprenylphenol → 2 2-Octaprenyl-6-hydroxyphenol | cytosol | - | - | -
isoheptadecanoyl-UDP-glucosyltransferase (monoglucosyl) | UDP-glucose + 1,2-Diisoheptadecanoyl-sn-glycerol → UDP + Monoglucosyl-1,2 diisoheptadecanoylglycerol | cytosol | - | - | -
isoheptadecanoyl-UDP-glucosyltransferase (diglucosyl) | UDP-glucose + Monoglucosyl-1,2 diisoheptadecanoylglycerol → UDP + Diglucosyl-1,2 diisoheptadecanoylglycerol | cytosol | - | - | -
isoheptadecanoyl-lipoteichoic acid synthesis (n=24), linked, unsubstituted | 24 CDPglycerol + Diglucosyl-1,2 diisoheptadecanoylglycerol ⇌ 24 CMP + 24 H+ + Isoheptadecanoyllipoteichoic acid (n=24), linked, unsubstituted | cytosol | 2.7.8.12 | ABC_RS16120 and ABC_RS16135 | -
isoheptadecanoyl-lipoteichoic acid synthesis (n=24), linked, N-acetylglucosamine substituted | 24 UDP-N-acetylglucosamine + Isoheptadecanoyllipoteichoic acid (n=24), linked, unsubstituted ⇌ 24 UDP + Isoheptadecanoyllipoteichoic acid (n=24), linked, N-acetyl-D-glucosamine | cytosol | 2.7.8.- | ABC_RS16445 | -
isoheptadecanoyl-lipoteichoic acid synthesis (n=24), linked, glucose substituted | 24 UDP-glucose + Isoheptadecanoyllipoteichoic acid (n=24), linked, unsubstituted ⇌ 24 UDP + Isoheptadecanoyllipoteichoic acid (n=24), linked, glucose substituted | cytosol | 2.4.1.52 | ABC_RS07875 and ABC_RS10915 and ABC_RS05230 | -
isoheptadecanoyl-lipoteichoic acid synthesis (n=24), unlinked, D-alanine substituted | 24 ATP + 24 D-Alanine + Isoheptadecanoyllipoteichoic acid (n=24), linked, unsubstituted → 24 PPi + 24 AMP + 48 H+ + Isoheptadecanoyllipoteichoic acid (n=24), linked, D-alanine substituted | cytosol | - | - | -
anteisoheptadecanoyl-UDP-glucosyltransferase (monoglucosyl) | UDP-glucose + 1,2-Dianteisoheptadecanoyl-sn-glycerol → UDP + Monoglucosyl-1,2 dianteisoheptadecanoylglycerol | cytosol | - | - | -
anteisoheptadecanoyl-UDP-glucosyltransferase (diglucosyl) | UDP-glucose + Monoglucosyl-1,2 dianteisoheptadecanoylglycerol → UDP + Diglucosyl-1,2 dianteisoheptadecanoylglycerol | cytosol | - | - | -
anteisoheptadecanoyl-lipoteichoic acid synthesis (n=24), linked, unsubstituted | 24 CDPglycerol + Diglucosyl-1,2 dianteisoheptadecanoylglycerol ⇌ 24 CMP + 24 H+ + Anteisoheptadecanoyllipoteichoic acid (n=24), linked, unsubstituted | cytosol | 2.7.8.12 | ABC_RS16120 and ABC_RS16135 | -
anteisoheptadecanoyl-lipoteichoic acid synthesis (n=24), linked, N-acetylglucosamine substituted | 24 UDP-N-acetylglucosamine + Anteisoheptadecanoyllipoteichoic acid (n=24), linked, unsubstituted ⇌ 24 UDP + Anteisoheptadecanoyllipoteichoic acid (n=24), linked, N-acetyl-D-glucosamine | cytosol | 2.7.8.- | ABC_RS16445 | -
anteisoheptadecanoyl-lipoteichoic acid synthesis (n=24), linked, glucose substituted | 24 UDP-glucose + Anteisoheptadecanoyllipoteichoic acid (n=24), linked, unsubstituted ⇌ 24 UDP + Anteisoheptadecanoyllipoteichoic acid (n=24), linked, glucose substituted | cytosol | 2.4.1.52 | ABC_RS07875 and ABC_RS10915 and ABC_RS05230 | -
anteisoheptadecanoyl-lipoteichoic acid synthesis (n=24), unlinked, D-alanine substituted | 24 ATP + 24 D-Alanine + Anteisoheptadecanoyllipoteichoic acid (n=24), linked, unsubstituted → 24 PPi + 24 AMP + 48 H+ + Anteisoheptadecanoyllipoteichoic acid (n=24), linked, D-alanine substituted | cytosol | - | - | -
peptide-methionine:thioredoxin-disulfide S-oxidoreductase | H2O + trdox + Peptide-L-methionine ⇌ trdrd + Peptide-L-methionine (R)-S-oxide | cytosol | 1.8.4.12 | ABC_RS09170 | -
hydrogen peroxide reductase (thioredoxin) | H2O2 + trdrd → 2 H2O + trdox | cytosol | 1.11.1.- | ABC_RS04970 and ABC_RS20380 and ABC_RS10685 and ABC_RS10675 and ABC_RS13895 | -